One subsystem of AGORA2 Enterococcus faecium E3548, a genome-scale metabolic model of Enterococcus faecium E3548, version 2.01: 12 reactions and 5 genes.

1. 1-deoxy-D-xylulose 5-phosphate synthase, EC 4.1.3.37
   Glyceraldehyde 3-phosphate + H+ + Pyruvate → CO2 + 1-deoxy-D-xylulose 5-phosphate  (cytosol)
   Genes: 1138926.3.455.peg

2. 1-deoxy-D-xylulose reductoisomerase, EC 1.1.1.267
   1-deoxy-D-xylulose 5-phosphate + H+ + NADPH → 2-C-methyl-D-erythritol 4-phosphate + NADP+  (cytosol)

3. 2-C-methyl-D-erythritol 4-phosphate cytidylyltransferase, EC 2.7.7.60
   2-C-methyl-D-erythritol 4-phosphate + CTP + H+ → 4-(cytidine 5-diphospho)-2-C-methyl-D-erythritol + Diphosphate  (cytosol)
   Genes: OKS_RS17755

4. 4-(cytidine 5-diphospho)-2-C-methyl-D-erythritol kinase, EC 2.7.1.148
   4-(cytidine 5-diphospho)-2-C-methyl-D-erythritol + ATP → 2-phospho-4-(cytidine 5-diphospho)-2-C-methyl-D-erythritol + ADP + H+  (cytosol)
   Genes: OKS_RS15360

5. 2-C-methyl-D-erythritol 2,4-cyclodiphosphate synthase, EC 4.6.1.12
   2-phospho-4-(cytidine 5-diphospho)-2-C-methyl-D-erythritol → 2-C-methyl-D-erythritol 2,4-cyclodiphosphate + CMP  (cytosol)

6. 2C-methyl-D-erythritol 2,4 cyclodiphosphate dehydratase, EC 1.17.7.1
   2-C-methyl-D-erythritol 2,4-cyclodiphosphate + NADH → 1-hydroxy-2-methyl-2-(E)-butenyl 4-diphosphate + H2O + NAD+  (cytosol)

7. 1-hydroxy-2-methyl-2-(E)-butenyl 4-diphosphate reductase (dmpp), EC 1.17.1.2
   1-hydroxy-2-methyl-2-(E)-butenyl 4-diphosphate + H+ + NADH → Dimethylallyl diphosphate + H2O + NAD+  (cytosol)

8. geranylgeranyltranstransferase, EC 2.5.1.81
   2-trans,6-trans,10-trans-geranylgeranyl diphosphate(3-) + Isopentenyl diphosphate → all-trans-Pentaprenyl diphosphate + Diphosphate  (cytosol)
   Genes: OKS_RS14770 or OKS_RS14765

9. trans-pentaprenyltranstransferase, EC 2.5.1.90
   Isopentenyl diphosphate + all-trans-Pentaprenyl diphosphate → all-trans-Hexaprenyl diphosphate + Diphosphate  (cytosol)
   Genes: OKS_RS14770 or OKS_RS14765

10. trans-hexaprenyltranstransferase, EC 2.5.1.30
   all-trans-Hexaprenyl diphosphate + Isopentenyl diphosphate → all-trans-Heptaprenyl diphosphate + Diphosphate  (cytosol)
   Genes: OKS_RS14770 and OKS_RS14765

11. all-trans-Heptaprenyltransferase, EC 2.5.1.90
   all-trans-Heptaprenyl diphosphate + Isopentenyl diphosphate → all-trans-Octaprenyl diphosphate + Diphosphate  (cytosol)

12. prenyl transferase, EC 2.5.1.30
   Farnesyl diphosphate + 4 Isopentenyl diphosphate → all-trans-Heptaprenyl diphosphate + 4 Diphosphate  (cytosol)

Subsystem: Terpenoid backbone biosynthesis